AGORA2 Lachnoclostridium nov ERR1022388: Vitamin B6 metabolism
Organism: Lachnoclostridium nov ERR1022388
7 reactions and 7 genes.
Reactions are grouped by the subsystem they have in other AGORA2 strains.

1. Erythrose 4-phosphate dehydrogenase (E4PD), EC 1.2.1.72
   D-Erythrose 4-phosphate + H2O + NAD+ <-> 4-Phospho-D-erythronate + 2 H+ + NADH  (cytoplasm)
   Genes: ERR1022388.contigs.RAST.CDS.1617 or ERR1022388.contigs.RAST.CDS.2226
   MetaNetX MNXR1822

2. Pyridoxine biosynthesis glutamine amidotransferase (PLPS), EC 2.4.2.-
   Glyceraldehyde 3-phosphate + L-glutamine + D-ribulose 5-phosphate(2-) -> L-glutamate + 3 H2O + H+ + phosphate + Pyridoxal 5-phosphate  (cytoplasm)
   Genes: ERR1022388.contigs.RAST.CDS.1821 or ERR1022388.contigs.RAST.CDS.1820
   MetaNetX MNXR79873

3. O-Phospho-4-hydroxy-L-threonine:2-oxoglutarate aminotransferase (OHPBAT), EC 2.6.1.52
   L-glutamate + 2-Oxo-3-hydroxy-4-phosphobutanoate <-> 2-Oxoglutarate + O-Phospho-4-hydroxy-L-threonine  (cytoplasm)
   Genes: ERR1022388.contigs.RAST.CDS.2509
   MetaNetX MNXR32039

4. 4-Hydroxy-L-threonine synthase (4HTHRS), EC 4.2.3.1
   H2O + O-Phospho-4-hydroxy-L-threonine -> 4-Hydroxy-L-threonine + phosphate  (cytoplasm)
   Genes: ERR1022388.contigs.RAST.CDS.1604
   MetaNetX MNXR239

5. Pyridoxamine Kinase (PYDAMK), EC 2.7.1.35
   ATP + Pyridoxamine -> ADP + H+ + Pyridoxamine 5-phosphate  (cytoplasm)
   Genes: ERR1022388.contigs.RAST.CDS.586
   Rhea 25107; KEGG R02493; MetaNetX MNXR103357

6. Pyridoxal Kinase (PYDXK), EC 2.7.1.35
   ATP + Pyridoxal -> ADP + H+ + Pyridoxal 5-phosphate  (cytoplasm)
   Genes: ERR1022388.contigs.RAST.CDS.586
   Rhea 10227; KEGG R00174; MetaNetX MNXR103361

7. Pyridoxine Kinase (PYDXNK), EC 2.7.1.35
   ATP + Pyridoxine -> ADP + H+ + Pyridoxine 5-phosphate  (cytoplasm)
   Genes: ERR1022388.contigs.RAST.CDS.586
   Rhea 25111; KEGG R01909; MetaNetX MNXR103362